Lactobacillus brantae DSM 23927 (Tjmoutinho/Lactobacillus): Starch and sucrose metabolism
Organism: Lacticaseibacillus brantae DSM 23927
7 reactions and 8 genes.
The model file names no subsystems; reactions are grouped by the subsystem or pathway that their identifiers have in BiGG, VMH, KEGG or MetaCyc, so a group may be only a fragment of its pathway.

1. maltose glucohydrolase, EC 3.2.1.20
   H2O + Maltose -> 2 D-Glucose  (cytosol)
   Genes: 1423727_._3_._peg_._975 or 1423727_._3_._peg_._1858

2. alpha,alpha-Trehalose:orthophosphate beta-D-glucosyltransferase, EC 2.4.1.64
   Phosphate + TRHL <-> D-Glucose + beta-D-Glucose 1-phosphate  (cytosol)
   Genes: 1423727_._3_._peg_._1331 and 1423727_._3_._peg_._1331

3. Maltose:phosphate 1-beta-D-glucosyltransferase, EC 2.4.1.8
   Phosphate + Maltose <-> D-Glucose + beta-D-Glucose 1-phosphate  (cytosol)
   Genes: 1423727_._3_._peg_._1331 and 1423727_._3_._peg_._1331

4. alpha,alpha-Trehalose-6-phosphate phosphoglucohydrolase, EC 3.2.1.122, 3.2.1.93
   H2O + Trehalose 6-phosphate <-> D-Glucose + D-glucose-6-phosphate  (cytosol)
   Genes: 1423727_._3_._peg_._1856

5. beta-D-Glucose 1-phosphate 1,6-phosphomutase, EC 5.4.2.6
   beta-D-Glucose 1-phosphate <-> beta-D-Glucose 6-phosphate  (cytosol)
   Genes: 1423727_._3_._peg_._1599 or 1423727_._3_._peg_._1599

6. ATP:alpha-D-glucose-1-phosphate adenylyltransferase, EC 2.7.7.27
   ATP + Glucose-1-phosphate <-> PPi + ADPglucose  (cytosol)
   Genes: 1423727_._3_._peg_._1183 and 1423727_._3_._peg_._1184

7. 3-phospho-D-glyceroyl-phosphate:alpha-D-glucose-1-phosphate 6-phosphotransferase, EC 2.7.1.106
   H+ + Glucose-1-phosphate + 1,3-Bisphospho-D-glycerate <-> 3-Phosphoglycerate + alpha-D-glucose-1,6-biphosphate  (cytosol)
   Genes: 1423727_._3_._peg_._298